Carbohydrate Metabolism in an organism or community that the file does not name
Subsystem of GEM_coregenes_L_fermentum__in_MRS (Wannesvb/2025_GEMS_syncom_vagina), a genome-scale metabolic model of an organism or community that the file does not name. It holds 5 reactions and 4 genes.
The model file names no subsystems; reactions are grouped by the subsystem or pathway that their identifiers have in BiGG, VMH, KEGG or MetaCyc, so a group may be only a fragment of its pathway.

reaction | equation | compartment | EC | gene rule | PMID
ACLDC: Acetolactate decarboxylase | (S)-2-Acetolactate + H+ -> R Acetoin + CO2 | cytosol | 4.1.1.5 | GCF_005864145_1_ASM586414v1_protein_faa_WP_024500741_1 | -
AMANK_1: N-acetyl-D-mannosamine kinase | N-Acetyl-D-mannosamine + ATP -> N-Acetyl-D-mannosamine 6-phosphate + ADP + H+ | cytosol | - | GCF_004063635_1_ASM406363v1_protein_faa_WP_057194403_1 | -
GNK_1: Gluconokinase | ATP + D-Gluconate -> 6-Phospho-D-gluconate + ADP + H+ | cytosol | - | GCF_024137685_1_ASM2413768v1_protein_faa_WP_021816179_1 | -
GalMr: Aldose 1-epimerase | Alpha D-glucose <-> D-Glucose | cytosol | 5.1.3.3 | GCF_003346795_1_ASM334679v1_protein_faa_WP_114807101_1 | -
CO23OC: Catechol oxygen 2 3-oxidoreductasedecyclizing | Catechol + O2 <-> 2-Hydroxymuconate semialdehyde | cytosol | - | - | -

Genes: GCF_005864145_1_ASM586414v1_protein_faa_WP_024500741_1, GCF_004063635_1_ASM406363v1_protein_faa_WP_057194403_1, GCF_024137685_1_ASM2413768v1_protein_faa_WP_021816179_1, GCF_003346795_1_ASM334679v1_protein_faa_WP_114807101_1